# Lysine degradation - Chlamydia psittaci M56
KEGG pathway cpsm00310
Organism: Chlamydia psittaci M56 (Prokaryotes > Bacteria > Chlamydiota > Chlamydia)
Genes are placed on KEGG's reference pathway by orthology. The organism may not use every step.
Class: Metabolism > Amino acid metabolism

## Reactions
- [Dihydrolipoyllysine-residue succinyltransferase] S-glutaryldihydrolipoyllysine => Glutaryl-CoA. Glutaryl-CoA + Enzyme N6-(dihydrolipoyl)lysine <=> CoA + [Dihydrolipoyllysine-residue succinyltransferase] S-glutaryldihydrolipoyllysine (R02571, EC 2.3.1.61). Catalysed by 2-oxoglutarate dehydrogenase E2 component (dihydrolipoamide succinyltransferase): B602_0245, sucB (B602_0458).
- Enzyme N6-(dihydrolipoyl)lysine => Enzyme N6-(lipoyl)lysine. Enzyme N6-(dihydrolipoyl)lysine + NAD+ <=> Enzyme N6-(lipoyl)lysine + NADH + H+ (R07618, EC 1.8.1.4). Catalysed by dihydrolipoyl dehydrogenase: lpdA (B602_1004).
